L_lactis_3A (DriesClose/Validation-PaRMMoSaHN): PWY-8187
Organism: an organism or community that the file does not name
8 reactions and 6 genes.

1. L-Arginine iminohydrolase (rxn00395_c0), EC 3.5.3.6
   H2O + L-Arginine -> Citrulline + NH3  (cytosol)
   Genes: EABAIN_11305
   KEGG R00552; MetaNetX MNXR95941

2. Carbamoyl-phosphate:L-ornithine carbamoyltransferase (rxn01019_c0), EC 2.1.3.3
   Carbamoylphosphate + Ornithine -> Phosphate + H+ + Citrulline  (cytosol)
   Genes: EABAIN_04330 or EABAIN_09205 or EABAIN_11300
   KEGG R01398; MetaNetX MNXR102137

3. trans-4-Hydroxy-L-proline:NAD+ 5-oxidoreductase (rxn02356_c0), EC 1.5.1.2
   NAD + trans-4-Hydroxy-L-proline -> 2 H+ + NADH + 3-Hydroxy-L-1-pyrroline-5-carboxylate  (cytosol)
   Genes: EABAIN_08070 or EABAIN_10540
   KEGG R03291; MetaNetX MNXR100698

4. trans-4-Hydroxy-L-proline:NADP+ 5-oxidoreductase (rxn02358_c0), EC 1.5.1.2
   NADP + trans-4-Hydroxy-L-proline -> 2 H+ + NADPH + 3-Hydroxy-L-1-pyrroline-5-carboxylate  (cytosol)
   Genes: EABAIN_08070 or EABAIN_10540
   KEGG R03293; MetaNetX MNXR100699

5. L-glutamate 5-semialdehyde dehydratase (spontaneous) (rxn02374_c0)
   L-Glutamate5-semialdehyde -> H2O + H+ + 1-Pyrroline-5-carboxylate  (cytosol)
   KEGG R03314; MetaNetX MNXR99897

6. L-Proline:NAD+ 5-oxidoreductase (rxn00929_c0), EC 1.5.1.2
   2 H+ + NADH + 1-Pyrroline-5-carboxylate -> NAD + L-Proline  (cytosol)
   Genes: EABAIN_08070 or EABAIN_10540
   KEGG R01248; MetaNetX MNXR102303

7. proline oxidase (rxn13741_c0), EC 1.5.1.2
   L-Proline + Ubiquinone-8 -> H+ + 1-Pyrroline-5-carboxylate + Ubiquinol-8  (cytosol)
   Genes: EABAIN_08070 or EABAIN_10540

8. L-Proline:NADP+ 5-oxidoreductase (rxn00931_c0), EC 1.5.1.2
   2 H+ + NADPH + 1-Pyrroline-5-carboxylate -> NADP + L-Proline  (cytosol)
   Genes: EABAIN_08070 or EABAIN_10540
   KEGG R01251; MetaNetX MNXR102302